Fatty acid biosynthesis - Cyanobacterium endosymbiont of Epithemia turgida
KEGG pathway ceo00061
Organism: Cyanobacterium endosymbiont of Epithemia turgida (Prokaryotes > Bacteria > Cyanobacteriota > unclassified Cyanobacteria)
The steps and any description are KEGG's general ones. This genome's genes are matched to them by orthology.
Class: Metabolism > Lipid metabolism

[Fatty acid biosynthesis, elongation (module M00083, complete in this genome)]
Step 1: Acetyl-[acyl-carrier protein] + Malonyl-[acyl-carrier protein] => Acetoacetyl-[acp]. Acetyl-[acyl-carrier protein] + Malonyl-[acyl-carrier protein] <=> Acetoacetyl-[acp] + CO2 + Acyl-carrier protein (R04355, EC 2.3.1.179). Catalysed by 3-oxoacyl-[acyl-carrier-protein] synthase II: fabF (ETSB_1740).
Step 2: Acetoacetyl-[acp] <=> (3R)-3-Hydroxybutanoyl-[acyl-carrier protein]. (3R)-3-Hydroxybutanoyl-[acyl-carrier protein] + NADP+ <=> Acetoacetyl-[acp] + NADPH + H+ (R04533, EC 1.1.1.100). Catalysed by 3-oxoacyl-[acyl-carrier protein] reductase: fabG (ETSB_1904).
Step 3: (3R)-3-Hydroxybutanoyl-[acyl-carrier protein] <=> But-2-enoyl-[acyl-carrier protein]. (3R)-3-Hydroxybutanoyl-[acyl-carrier protein] <=> But-2-enoyl-[acyl-carrier protein] + H2O (R04428, EC 4.2.1.59). Catalysed by 3-hydroxyacyl-[acyl-carrier-protein] dehydratase: fabZ (ETSB_0576).
Step 4: But-2-enoyl-[acyl-carrier protein] <=> Butyryl-[acp]. Butyryl-[acp] + NAD+ <=> But-2-enoyl-[acyl-carrier protein] + NADH + H+ (R04429, EC 1.3.1.9). Catalysed by enoyl-[acyl-carrier protein] reductase I: fabI (ETSB_1867). Alternatively: Butyryl-[acp] + NADP+ <=> But-2-enoyl-[acyl-carrier protein] + NADPH + H+ (R04430, EC 1.3.1.10). Catalysed by enoyl-[acyl-carrier protein] reductase I: fabI.
Step 5: Butyryl-[acp] + Malonyl-[acyl-carrier protein] => 3-Oxohexanoyl-[acp]. Butyryl-[acp] + Malonyl-[acyl-carrier protein] <=> 3-Oxohexanoyl-[acp] + CO2 + Acyl-carrier protein (R04952, EC 2.3.1.179). Catalysed by 3-oxoacyl-[acyl-carrier-protein] synthase II: fabF.
Step 6: 3-Oxohexanoyl-[acp] <=> (3R)-3-Hydroxyhexanoyl-[acyl-carrier protein]. (3R)-3-Hydroxyhexanoyl-[acyl-carrier protein] + NADP+ <=> 3-Oxohexanoyl-[acp] + NADPH + H+ (R04953, EC 1.1.1.100). Catalysed by 3-oxoacyl-[acyl-carrier protein] reductase: fabG.
Step 7: (3R)-3-Hydroxyhexanoyl-[acyl-carrier protein] <=> trans-Hex-2-enoyl-[acp]. (3R)-3-Hydroxyhexanoyl-[acyl-carrier protein] <=> trans-Hex-2-enoyl-[acp] + H2O (R04954, EC 4.2.1.59). Catalysed by 3-hydroxyacyl-[acyl-carrier-protein] dehydratase: fabZ.
Step 8: trans-Hex-2-enoyl-[acp] <=> Hexanoyl-[acp]. Hexanoyl-[acp] + NAD+ <=> trans-Hex-2-enoyl-[acp] + NADH + H+ (R04955, EC 1.3.1.9). Catalysed by enoyl-[acyl-carrier protein] reductase I: fabI. Alternatively: Hexanoyl-[acp] + NADP+ <=> trans-Hex-2-enoyl-[acp] + NADPH + H+ (R04956, EC 1.3.1.10). Catalysed by enoyl-[acyl-carrier protein] reductase I: fabI.
Step 9: Hexanoyl-[acp] + Malonyl-[acyl-carrier protein] => 3-Oxooctanoyl-[acp]. Hexanoyl-[acp] + Malonyl-[acyl-carrier protein] <=> 3-Oxooctanoyl-[acp] + CO2 + Acyl-carrier protein (R04957, EC 2.3.1.179). Catalysed by 3-oxoacyl-[acyl-carrier-protein] synthase II: fabF.
Step 10: 3-Oxooctanoyl-[acp] <=> (3R)-3-Hydroxyoctanoyl-[acyl-carrier protein]. (3R)-3-Hydroxyoctanoyl-[acyl-carrier protein] + NADP+ <=> 3-Oxooctanoyl-[acp] + NADPH + H+ (R04536, EC 1.1.1.100). Catalysed by 3-oxoacyl-[acyl-carrier protein] reductase: fabG.
Step 11: (3R)-3-Hydroxyoctanoyl-[acyl-carrier protein] <=> trans-Oct-2-enoyl-[acp]. (3R)-3-Hydroxyoctanoyl-[acyl-carrier protein] <=> trans-Oct-2-enoyl-[acp] + H2O (R04537, EC 4.2.1.59). Catalysed by 3-hydroxyacyl-[acyl-carrier-protein] dehydratase: fabZ.
Step 12: trans-Oct-2-enoyl-[acp] <=> Octanoyl-[acp]. Octanoyl-[acp] + NAD+ <=> trans-Oct-2-enoyl-[acp] + NADH + H+ (R04958, EC 1.3.1.9). Catalysed by enoyl-[acyl-carrier protein] reductase I: fabI. Alternatively: Octanoyl-[acp] + NADP+ <=> trans-Oct-2-enoyl-[acp] + NADPH + H+ (R04959, EC 1.3.1.10). Catalysed by enoyl-[acyl-carrier protein] reductase I: fabI.
Step 13: Octanoyl-[acp] + Malonyl-[acyl-carrier protein] => 3-Oxodecanoyl-[acp]. Octanoyl-[acp] + Malonyl-[acyl-carrier protein] <=> 3-Oxodecanoyl-[acp] + CO2 + Acyl-carrier protein (R04960, EC 2.3.1.179). Catalysed by 3-oxoacyl-[acyl-carrier-protein] synthase II: fabF.
Step 14: 3-Oxodecanoyl-[acp] <=> (3R)-3-Hydroxydecanoyl-[acyl-carrier protein]. (3R)-3-Hydroxydecanoyl-[acyl-carrier protein] + NADP+ <=> 3-Oxodecanoyl-[acp] + NADPH (R04534, EC 1.1.1.100). Catalysed by 3-oxoacyl-[acyl-carrier protein] reductase: fabG.
Step 15: (3R)-3-Hydroxydecanoyl-[acyl-carrier protein] <=> trans-Dec-2-enoyl-[acp]. (3R)-3-Hydroxydecanoyl-[acyl-carrier protein] <=> trans-Dec-2-enoyl-[acp] + H2O (R04535, EC 4.2.1.59). Catalysed by 3-hydroxyacyl-[acyl-carrier-protein] dehydratase: fabZ.
Step 16: trans-Dec-2-enoyl-[acp] <=> Decanoyl-[acp]. Decanoyl-[acp] + NAD+ <=> trans-Dec-2-enoyl-[acp] + NADH + H+ (R04961, EC 1.3.1.9). Catalysed by enoyl-[acyl-carrier protein] reductase I: fabI. Alternatively: Decanoyl-[acp] + NADP+ <=> trans-Dec-2-enoyl-[acp] + NADPH + H+ (R04962, EC 1.3.1.10). Catalysed by enoyl-[acyl-carrier protein] reductase I: fabI.
Step 17: Decanoyl-[acp] + Malonyl-[acyl-carrier protein] => 3-Oxododecanoyl-[acp]. Decanoyl-[acp] + Malonyl-[acyl-carrier protein] <=> 3-Oxododecanoyl-[acp] + CO2 + Acyl-carrier protein (R04963, EC 2.3.1.179). Catalysed by 3-oxoacyl-[acyl-carrier-protein] synthase II: fabF.
Step 18: 3-Oxododecanoyl-[acp] <=> (3R)-3-Hydroxydodecanoyl-[acyl-carrier protein]. (3R)-3-Hydroxydodecanoyl-[acyl-carrier protein] + NADP+ <=> 3-Oxododecanoyl-[acp] + NADPH + H+ (R04964, EC 1.1.1.100). Catalysed by 3-oxoacyl-[acyl-carrier protein] reductase: fabG.
Step 19: (3R)-3-Hydroxydodecanoyl-[acyl-carrier protein] <=> trans-Dodec-2-enoyl-[acp]. (3R)-3-Hydroxydodecanoyl-[acyl-carrier protein] <=> trans-Dodec-2-enoyl-[acp] + H2O (R04965, EC 4.2.1.59). Catalysed by 3-hydroxyacyl-[acyl-carrier-protein] dehydratase: fabZ.
Step 20: trans-Dodec-2-enoyl-[acp] <=> Dodecanoyl-[acyl-carrier protein]. Dodecanoyl-[acyl-carrier protein] + NAD+ <=> trans-Dodec-2-enoyl-[acp] + NADH + H+ (R04724, EC 1.3.1.9). Catalysed by enoyl-[acyl-carrier protein] reductase I: fabI. Alternatively: Dodecanoyl-[acyl-carrier protein] + NADP+ <=> trans-Dodec-2-enoyl-[acp] + NADPH + H+ (R04725, EC 1.3.1.10). Catalysed by enoyl-[acyl-carrier protein] reductase I: fabI.
Step 21: Dodecanoyl-[acyl-carrier protein] + Malonyl-[acyl-carrier protein] => 3-Oxotetradecanoyl-[acp]. Dodecanoyl-[acyl-carrier protein] + Malonyl-[acyl-carrier protein] <=> 3-Oxotetradecanoyl-[acp] + CO2 + Acyl-carrier protein (R04726, EC 2.3.1.179). Catalysed by 3-oxoacyl-[acyl-carrier-protein] synthase II: fabF.
Step 22: 3-Oxotetradecanoyl-[acp] <=> (3R)-3-Hydroxytetradecanoyl-[acyl-carrier protein]. (3R)-3-Hydroxytetradecanoyl-[acyl-carrier protein] + NADP+ <=> 3-Oxotetradecanoyl-[acp] + NADPH + H+ (R04566, EC 1.1.1.100). Catalysed by 3-oxoacyl-[acyl-carrier protein] reductase: fabG.
Step 23: (3R)-3-Hydroxytetradecanoyl-[acyl-carrier protein] <=> trans-Tetradec-2-enoyl-[acp]. (3R)-3-Hydroxytetradecanoyl-[acyl-carrier protein] <=> trans-Tetradec-2-enoyl-[acp] + H2O (R04568, EC 4.2.1.59). Catalysed by 3-hydroxyacyl-[acyl-carrier-protein] dehydratase: fabZ.
Step 24: trans-Tetradec-2-enoyl-[acp] <=> Tetradecanoyl-[acp]. Tetradecanoyl-[acp] + NAD+ <=> trans-Tetradec-2-enoyl-[acp] + NADH + H+ (R04966, EC 1.3.1.9). Catalysed by enoyl-[acyl-carrier protein] reductase I: fabI. Alternatively: Tetradecanoyl-[acp] + NADP+ <=> trans-Tetradec-2-enoyl-[acp] + NADPH + H+ (R04967, EC 1.3.1.10). Catalysed by enoyl-[acyl-carrier protein] reductase I: fabI.
Step 25: Tetradecanoyl-[acp] + Malonyl-[acyl-carrier protein] => 3-Oxohexadecanoyl-[acp]. Tetradecanoyl-[acp] + Malonyl-[acyl-carrier protein] <=> 3-Oxohexadecanoyl-[acp] + CO2 + Acyl-carrier protein (R04968, EC 2.3.1.179). Catalysed by 3-oxoacyl-[acyl-carrier-protein] synthase II: fabF.
Step 26: 3-Oxohexadecanoyl-[acp] <=> (3R)-3-Hydroxypalmitoyl-[acyl-carrier protein]. (3R)-3-Hydroxypalmitoyl-[acyl-carrier protein] + NADP+ <=> 3-Oxohexadecanoyl-[acp] + NADPH + H+ (R04543, EC 1.1.1.100). Catalysed by 3-oxoacyl-[acyl-carrier protein] reductase: fabG.
Step 27: (3R)-3-Hydroxypalmitoyl-[acyl-carrier protein] <=> trans-Hexadec-2-enoyl-[acp]. (3R)-3-Hydroxypalmitoyl-[acyl-carrier protein] <=> trans-Hexadec-2-enoyl-[acp] + H2O (R04544, EC 4.2.1.59). Catalysed by 3-hydroxyacyl-[acyl-carrier-protein] dehydratase: fabZ.
Step 28: trans-Hexadec-2-enoyl-[acp] <=> Hexadecanoyl-[acp]. Hexadecanoyl-[acp] + NAD+ <=> trans-Hexadec-2-enoyl-[acp] + NADH + H+ (R04969, EC 1.3.1.9). Catalysed by enoyl-[acyl-carrier protein] reductase I: fabI. Alternatively: Hexadecanoyl-[acp] + NADP+ <=> trans-Hexadec-2-enoyl-[acp] + NADPH + H+ (R04970, EC 1.3.1.10). Catalysed by enoyl-[acyl-carrier protein] reductase I: fabI.

[Fatty acid biosynthesis, initiation (module M00082, complete in this genome)]
Step 1: Acetyl-CoA <=> Malonyl-CoA. ATP + Acetyl-CoA + HCO3- <=> ADP + Orthophosphate + Malonyl-CoA (R00742, EC 6.4.1.2). Catalysed by acetyl-CoA carboxylase, biotin carboxylase subunit: accC (ETSB_0988); acetyl-CoA carboxylase carboxyl transferase subunit alpha: accA (ETSB_1714); acetyl-CoA carboxylase carboxyl transferase subunit beta: accD (ETSB_1311); acetyl-CoA carboxylase biotin carboxyl carrier protein: accB (ETSB_1821).
Step 2: Malonyl-CoA => Malonyl-[acyl-carrier protein]. Malonyl-CoA + Acyl-carrier protein <=> CoA + Malonyl-[acyl-carrier protein] (R01626, EC 2.3.1.39). Catalysed by [acyl-carrier-protein] S-malonyltransferase: fabD (ETSB_1285).
Step 3: From the substrate of step 1: Acetyl-CoA => Acetyl-[acyl-carrier protein]. Reaction R01624. No gene is listed for this step.
Step 4: Acetyl-[acyl-carrier protein] + Malonyl-[acyl-carrier protein] => Acetoacetyl-[acp]. Reaction R04355 (fabF), as in step 1 of module M00083.
Alternative to steps 3-4: Acetyl-CoA + Malonyl-[acyl-carrier protein] => Acetoacetyl-[acp]. Acetyl-CoA + Malonyl-[acyl-carrier protein] <=> Acetoacetyl-[acp] + CoA + CO2 (R10707, EC 2.3.1.180). Catalysed by 3-oxoacyl-[acyl-carrier-protein] synthase III: fabH (ETSB_1286).

[Further reactions]
Hexadecanoic acid => Palmitoyl-CoA. ATP + Hexadecanoic acid + CoA <=> AMP + Palmitoyl-CoA + Diphosphate (R01280, EC 6.2.1.3). Catalysed by long-chain-fatty-acid---CoA ligase: fadD (ETSB_0744).
Acyl-[acyl-carrier protein] + Malonyl-[acyl-carrier protein] => 3-Oxoacyl-[acyl-carrier protein]. Acyl-[acyl-carrier protein] + Malonyl-[acyl-carrier protein] <=> 3-Oxoacyl-[acyl-carrier protein] + CO2 + Acyl-carrier protein (R02768, EC 2.3.1.179). Catalysed by 3-oxoacyl-[acyl-carrier-protein] synthase II: fabF.
3-Oxoacyl-[acyl-carrier protein] <=> (3R)-3-Hydroxyacyl-[acyl-carrier protein]. (3R)-3-Hydroxyacyl-[acyl-carrier protein] + NADP+ <=> 3-Oxoacyl-[acyl-carrier protein] + NADPH + H+ (R02767, EC 1.1.1.100). Catalysed by 3-oxoacyl-[acyl-carrier protein] reductase: fabG.
(3R)-3-Hydroxyacyl-[acyl-carrier protein] <=> trans-2,3-Dehydroacyl-[acyl-carrier protein]. (3R)-3-Hydroxyacyl-[acyl-carrier protein] <=> trans-2,3-Dehydroacyl-[acyl-carrier protein] + H2O (R10208, EC 4.2.1.59). Catalysed by 3-hydroxyacyl-[acyl-carrier-protein] dehydratase: fabZ.
trans-2,3-Dehydroacyl-[acyl-carrier protein] <=> Acyl-[acyl-carrier protein]. Acyl-[acyl-carrier protein] + NAD+ <=> trans-2,3-Dehydroacyl-[acyl-carrier protein] + NADH + H+ (R01403, EC 1.3.1.9). Catalysed by enoyl-[acyl-carrier protein] reductase I: fabI.
trans-2,3-Dehydroacyl-[acyl-carrier protein] <=> Acyl-[acyl-carrier protein]. Acyl-[acyl-carrier protein] + NADP+ <=> trans-2,3-Dehydroacyl-[acyl-carrier protein] + NADPH + H+ (R01404, EC 1.3.1.10). Catalysed by enoyl-[acyl-carrier protein] reductase I: fabI.
Hexadecanoyl-[acp] + Malonyl-[acyl-carrier protein] => 3-Oxostearoyl-[acp]. Hexadecanoyl-[acp] + Malonyl-[acyl-carrier protein] <=> 3-Oxostearoyl-[acp] + Acyl-carrier protein + CO2 (R07762, EC 2.3.1.179). Catalysed by 3-oxoacyl-[acyl-carrier-protein] synthase II: fabF.
3-Oxostearoyl-[acp] <=> (3R)-3-Hydroxyoctadecanoyl-[acyl-carrier protein]. 3-Oxostearoyl-[acp] + NADPH + H+ <=> (3R)-3-Hydroxyoctadecanoyl-[acyl-carrier protein] + NADP+ (R07763, EC 1.1.1.100). Catalysed by 3-oxoacyl-[acyl-carrier protein] reductase: fabG.
(3R)-3-Hydroxyoctadecanoyl-[acyl-carrier protein] <=> (2E)-Octadecenoyl-[acp]. (3R)-3-Hydroxyoctadecanoyl-[acyl-carrier protein] <=> (2E)-Octadecenoyl-[acp] + H2O (R07764, EC 2.3.1.-, 4.2.1.-). Catalysed by 3-hydroxyacyl-[acyl-carrier-protein] dehydratase: fabZ.
(2E)-Octadecenoyl-[acp] <=> Octadecanoyl-[acyl-carrier protein]. (2E)-Octadecenoyl-[acp] + NADH + H+ <=> Octadecanoyl-[acyl-carrier protein] + NAD+ (R07765, EC 1.3.1.9). Catalysed by enoyl-[acyl-carrier protein] reductase I: fabI.
Long-chain fatty acid => Long-chain acyl-CoA. ATP + Long-chain fatty acid + CoA <=> AMP + Diphosphate + Long-chain acyl-CoA (R00390, EC 6.2.1.3). Catalysed by long-chain-fatty-acid---CoA ligase: fadD.

[Other genes on the map]
acp (ETSB_1739): acyl carrier protein [K02078]

[Modules complete in this genome]
beta-Oxidation, acyl-CoA synthesis (M00086)
Fatty acid biosynthesis, initiation (M00082)
Fatty acid biosynthesis, elongation (M00083)
